Peptide metabolism in Streptococcus pneumoniae SP19 BS75
Subsystem of AGORA2 Streptococcus pneumoniae SP19 BS75, a genome-scale metabolic model of Streptococcus pneumoniae SP19 BS75, version 2.01. It holds 18 reactions and 2 genes.

1. Hydrolysis of L-alanyl-L-aspartate (ALAASP1c), EC 3.4.11.23
   L-alanyl-L-aspartate + H2O ⇌ L-alanine + L-aspartate  (cytosol)
   Genes: CGSSP19BS75_RS22840 or CGSSP19BS75_RS16135

2. Hydrolysis of L-alanyl-L-glutamine (ALAGLN1c), EC 3.4.11.23
   L-alanyl-L-glutamine + H2O ⇌ L-alanine + L-glutamine  (cytosol)
   Genes: CGSSP19BS75_RS22840 or CGSSP19BS75_RS16135

3. Hydrolysis of L-alanyl-L-glutamate (ALAGLU1c), EC 3.4.11.23
   L-alanyl-L-glutamate + H2O ⇌ L-alanine + L-glutamate  (cytosol)
   Genes: CGSSP19BS75_RS22840 or CGSSP19BS75_RS16135

4. Hydrolysis of L-alanylglycine (ALAGLY1c), EC 3.4.11.23
   L-alanylglycine + H2O ⇌ L-alanine + Glycine  (cytosol)
   Genes: CGSSP19BS75_RS22840 or CGSSP19BS75_RS16135

5. Hydrolysis of L-alanyl-L-histidine (ALAHIS1c), EC 3.4.11.23
   L-alanyl-L-histidine + H2O ⇌ L-alanine + L-histidine  (cytosol)
   Genes: CGSSP19BS75_RS22840 or CGSSP19BS75_RS16135

6. Hydrolysis of L-alanyl-L-leucine (ALALEU1c), EC 3.4.11.23
   L-alanyl-L-leucine + H2O ⇌ L-alanine + L-leucine  (cytosol)
   Genes: CGSSP19BS75_RS22840 or CGSSP19BS75_RS16135

7. Hydrolysis of L-alanyl-L-threonine (ALATHR1c), EC 3.4.11.23
   L-alanyl-L-threonine + H2O ⇌ L-alanine + L-threonine  (cytosol)
   Genes: CGSSP19BS75_RS22840 or CGSSP19BS75_RS16135

8. Hydrolysis of L-methionyl-L-alanine (METALA1c), EC 3.4.11.23
   H2O + L-methionyl-L-alanine ⇌ L-alanine + L-methionine  (cytosol)
   Genes: CGSSP19BS75_RS22840 or CGSSP19BS75_RS16135

9. Hydrolysis of Glycyl-L-methionine (GLYMET1c), EC 3.4.11.23
   Glycyl-L-methionine + H2O ⇌ Glycine + L-methionine  (cytosol)
   Genes: CGSSP19BS75_RS22840 or CGSSP19BS75_RS16135

10. Hydrolysis of Glycyl-L-asparagine (GLYASN1c), EC 3.4.11.23
   Glycyl-L-asparagine + H2O ⇌ L-asparagine + Glycine  (cytosol)
   Genes: CGSSP19BS75_RS22840 or CGSSP19BS75_RS16135

11. Hydrolysis of Glycyl-L-aspartate (GLYASP1c), EC 3.4.11.23
   Glycyl-L-aspartate + H2O ⇌ L-aspartate + Glycine  (cytosol)
   Genes: CGSSP19BS75_RS22840 or CGSSP19BS75_RS16135

12. Hydrolysis of Glycyl-L-glutamine (GLYGLN1c), EC 3.4.11.23
   Glycyl-L-glutamine + H2O ⇌ L-glutamine + Glycine  (cytosol)
   Genes: CGSSP19BS75_RS22840 or CGSSP19BS75_RS16135

13. Hydrolysis of Glycyl-L-glutamate (GLYGLU1c), EC 3.4.11.23
   Glycyl-L-glutamate + H2O ⇌ L-glutamate + Glycine  (cytosol)
   Genes: CGSSP19BS75_RS22840 or CGSSP19BS75_RS16135

14. Hydrolysis of Glycylleucine (GLYLEUHYDROc), EC 3.4.11.2
   Glycylleucine + H2O ⇌ Glycine + L-leucine  (cytosol)
   Genes: CGSSP19BS75_RS22840 or CGSSP19BS75_RS16135

15. Hydrolysis of Glycylphenylalanine (GLYPHEHYc), EC 3.4.11.2
   Glycylphenylalanine + H2O ⇌ Glycine + L-phenylalanine  (cytosol)
   Genes: CGSSP19BS75_RS22840 or CGSSP19BS75_RS16135

16. Hydrolysis of Prolylglycine (GLYPROPRO1c), EC 3.4.13.18
   Glycylproline + H2O ⇌ Glycine + L-proline  (cytosol)
   Genes: CGSSP19BS75_RS22840 or CGSSP19BS75_RS16135

17. Hydrolysis of Glycyl-L-tyrosine (GLYTYR1c), EC 3.4.11.23
   Glycyl-L-tyrosine + H2O ⇌ Glycine + L-tyrosine  (cytosol)
   Genes: CGSSP19BS75_RS22840 or CGSSP19BS75_RS16135

18. Gly-Cys aminopeptidase (AMPTASEGC)
   Gly-Cys + H2O → L-cysteine + Glycine  (cytosol)
   Genes: CGSSP19BS75_RS22840 or CGSSP19BS75_RS16135